Organism: Rattus norvegicus
Category: Metabolite Pathway / Metabolic
Propagated by homology from SMP0024332

Summary:
A triglyceride (TG, triacylglycerol, TAG, or triacylglyceride) is an ester derived from glycerol and three fatty acids. Triglycerides are the main constituents of body fat in humans and other animals, as well as vegetable fat. They are also present in the blood to enable the bidirectional transference of adipose fat and blood glucose from the liver, and are a major component of human skin oils (Wikipedia). De novo biosynthesis of triglycerides is also known as the phosphatidic acid pathway, and it is mainly associated with the liver and adipose tissue. All membrane-localized enzymes are coloured dark green in the image. First, dihydroxyacetone phosphate (or glycerone phosphate) from glycolysis is used by the cytosolic enzyme glycerol-3-phosphate dehydrogenase [NAD(+)] to synthesize sn-glycerol 3-phosphate. Second, the mitochondrial outer membrane enzyme glycerol-3-phosphate acyltransferase esterifies an acyl-group to the sn-1 position of sn-glycerol 3-phosphate to form 1-acyl-sn-glycerol 3-phosphate (lysophosphatidic acid or LPA). The next three steps are localized to the endoplasmic reticulum membrane. The enzyme 1-acyl-sn-glycerol-3-phosphate acyltransferase converts LPA into phosphatidic acid (1,2-diacyl-sn-glycerol 3-phosphate) by esterifying an acyl-group to the sn-2 position of the glycerol backbone. Next, magnesium-dependent phosphatidate phosphatase catalyzes the conversion of phosphatidic acid into diacylglycerol. Last, the enzyme diacylglycerol O-acyltransferase synthesizes triacylglycerol from diacylglycerol and a fatty acyl-CoA.

Reactions and transport:
1. NADH + Dihydroxyacetone phosphate + Hydrogen Ion => NAD + Glycerol 3-phosphate; catalysed by Glycerol-3-phosphate dehydrogenase [NAD(+)], cytoplasmic (Gpd1l)
2. Linoleoyl-CoA + Glycerol 3-phosphate => Coenzyme A + LPA(18:2(9Z,12Z)/0:0); catalysed by Glycerol-3-phosphate acyltransferase 2, mitochondrial (Gpat2)
3. Transport: LPA(18:2(9Z,12Z)/0:0) [Mitochondrial Outer Membrane] => LPA(18:2(9Z,12Z)/0:0) [Endoplasmic Reticulum Membrane]
4. LPA(18:2(9Z,12Z)/0:0) + Adrenoyl-CoA => Coenzyme A + PA(18:2(9Z,12Z)/22:4(7Z,10Z,13Z,16Z)); catalysed by 1-acylglycerol-3-phosphate O-acyltransferase 1
5. PA(18:2(9Z,12Z)/22:4(7Z,10Z,13Z,16Z)) + Water => DG(18:2(9Z,12Z)/22:4(7Z,10Z,13Z,16Z)/0:0) + Phosphate; catalysed by Lipin 2
6. DG(18:2(9Z,12Z)/22:4(7Z,10Z,13Z,16Z)/0:0) + Adrenoyl-CoA => Coenzyme A + TG(18:2(9Z,12Z)/22:4(7Z,10Z,13Z,16Z)/22:4(7Z,10Z,13Z,16Z)); catalysed by Diacylglycerol O-acyltransferase (Dgat1)

Linked pathways:
Glycolysis via Dihydroxyacetone phosphate

Proteins:
Glycerol-3-phosphate dehydrogenase [NAD(+)] (Gpd1l, D3ZAP9); Glycerol-3-phosphate acyltransferase 2, mitochondrial (Gpat2, D3ZI76); 1-acylglycerol-3-phosphate O-acyltransferase 1; Lipin 2; Diacylglycerol O-acyltransferase 1 (Dgat1, Q9ERM3)

Metabolites:
Adrenoyl-CoA; Coenzyme A; DG(18:2(9Z,12Z)/22:4(7Z,10Z,13Z,16Z)/0:0); Dihydroxyacetone phosphate; Glycerol 3-phosphate; Hydrogen Ion; LPA(18:2(9Z,12Z)/0:0); Linoleoyl-CoA; NAD; NADH; PA(18:2(9Z,12Z)/22:4(7Z,10Z,13Z,16Z)); Phosphate; TG(18:2(9Z,12Z)/22:4(7Z,10Z,13Z,16Z)/22:4(7Z,10Z,13Z,16Z)); Water

References:
PMID 15057822, PMID 22673903

Pathway: De Novo Triacylglycerol Biosynthesis TG(18:2(9Z,12Z)/22:4(7Z,10Z,13Z,16Z)/22:4(7Z,10Z,13Z,16Z)) (SMP0090862, PW091882)